Pathway: Fatty acid metabolism - Bacillus aquiflavi
KEGG pathway baqu01212
Organism: Bacillus aquiflavi (Prokaryotes > Bacteria > Bacilli > Bacillus)
Derived from the reference map by orthology, which does not show that the pathway is active here.
Only part of this genome's gene assignments is listed here.
Class: Pathway map

Fatty acid biosynthesis, elongation (module M00083, complete in this genome)
1. Acetyl-[acyl-carrier protein] + Malonyl-[acyl-carrier protein] => Acetoacetyl-[acp]. Acetyl-[acyl-carrier protein] + Malonyl-[acyl-carrier protein] <=> Acetoacetyl-[acp] + CO2 + Acyl-carrier protein (R04355, EC 2.3.1.179). Catalysed by 3-oxoacyl-[acyl-carrier-protein] synthase II: fabF (K6959_04055), K6959_08125.
2. Acetoacetyl-[acp] => (3R)-3-Hydroxybutanoyl-[acyl-carrier protein]. (3R)-3-Hydroxybutanoyl-[acyl-carrier protein] + NADP+ <=> Acetoacetyl-[acp] + NADPH + H+ (R04533, EC 1.1.1.100). Catalysed by 3-oxoacyl-[acyl-carrier protein] reductase: fabG (K6959_03700), K6959_04835, fabG (K6959_05800), K6959_06225, K6959_08950.
3. (3R)-3-Hydroxybutanoyl-[acyl-carrier protein] => But-2-enoyl-[acyl-carrier protein]. (3R)-3-Hydroxybutanoyl-[acyl-carrier protein] <=> But-2-enoyl-[acyl-carrier protein] + H2O (R04428, EC 4.2.1.59). Catalysed by 3-hydroxyacyl-[acyl-carrier-protein] dehydratase: fabZ (K6959_15020).
4. But-2-enoyl-[acyl-carrier protein] => Butyryl-[acp]. Butyryl-[acp] + NAD+ <=> But-2-enoyl-[acyl-carrier protein] + NADH + H+ (R04429, EC 1.3.1.9). Catalysed by enoyl-[acyl-carrier protein] reductase I: fabI (K6959_04305). Alternatively: Butyryl-[acp] + NADP+ <=> But-2-enoyl-[acyl-carrier protein] + NADPH + H+ (R04430, EC 1.3.1.10, 1.3.1.104). Catalysed by enoyl-[acyl-carrier protein] reductase I: fabI; enoyl-[acyl-carrier protein] reductase III: fabL (K6959_02525).
5. Butyryl-[acp] + Malonyl-[acyl-carrier protein] => 3-Oxohexanoyl-[acp]. Butyryl-[acp] + Malonyl-[acyl-carrier protein] <=> 3-Oxohexanoyl-[acp] + CO2 + Acyl-carrier protein (R04952, EC 2.3.1.179). Catalysed by 3-oxoacyl-[acyl-carrier-protein] synthase II: fabF, K6959_08125.
6. 3-Oxohexanoyl-[acp] => (3R)-3-Hydroxyhexanoyl-[acyl-carrier protein]. (3R)-3-Hydroxyhexanoyl-[acyl-carrier protein] + NADP+ <=> 3-Oxohexanoyl-[acp] + NADPH + H+ (R04953, EC 1.1.1.100). Catalysed by 3-oxoacyl-[acyl-carrier protein] reductase: fabG, K6959_04835, K6959_06225, K6959_08950.
7. (3R)-3-Hydroxyhexanoyl-[acyl-carrier protein] => trans-Hex-2-enoyl-[acp]. (3R)-3-Hydroxyhexanoyl-[acyl-carrier protein] <=> trans-Hex-2-enoyl-[acp] + H2O (R04954, EC 4.2.1.59). Catalysed by 3-hydroxyacyl-[acyl-carrier-protein] dehydratase: fabZ.
8. trans-Hex-2-enoyl-[acp] => Hexanoyl-[acp]. Hexanoyl-[acp] + NAD+ <=> trans-Hex-2-enoyl-[acp] + NADH + H+ (R04955, EC 1.3.1.9). Catalysed by enoyl-[acyl-carrier protein] reductase I: fabI. Alternatively: Hexanoyl-[acp] + NADP+ <=> trans-Hex-2-enoyl-[acp] + NADPH + H+ (R04956, EC 1.3.1.10, 1.3.1.104). Catalysed by enoyl-[acyl-carrier protein] reductase I: fabI; enoyl-[acyl-carrier protein] reductase III: fabL.
9. Hexanoyl-[acp] + Malonyl-[acyl-carrier protein] => 3-Oxooctanoyl-[acp]. Hexanoyl-[acp] + Malonyl-[acyl-carrier protein] <=> 3-Oxooctanoyl-[acp] + CO2 + Acyl-carrier protein (R04957, EC 2.3.1.179). Catalysed by 3-oxoacyl-[acyl-carrier-protein] synthase II: fabF, K6959_08125.
10. 3-Oxooctanoyl-[acp] => (3R)-3-Hydroxyoctanoyl-[acyl-carrier protein]. (3R)-3-Hydroxyoctanoyl-[acyl-carrier protein] + NADP+ <=> 3-Oxooctanoyl-[acp] + NADPH + H+ (R04536, EC 1.1.1.100). Catalysed by 3-oxoacyl-[acyl-carrier protein] reductase: fabG, K6959_04835, K6959_06225, K6959_08950.
11. (3R)-3-Hydroxyoctanoyl-[acyl-carrier protein] => trans-Oct-2-enoyl-[acp]. (3R)-3-Hydroxyoctanoyl-[acyl-carrier protein] <=> trans-Oct-2-enoyl-[acp] + H2O (R04537, EC 4.2.1.59). Catalysed by 3-hydroxyacyl-[acyl-carrier-protein] dehydratase: fabZ.
12. trans-Oct-2-enoyl-[acp] => Octanoyl-[acp]. Octanoyl-[acp] + NAD+ <=> trans-Oct-2-enoyl-[acp] + NADH + H+ (R04958, EC 1.3.1.9). Catalysed by enoyl-[acyl-carrier protein] reductase I: fabI. Alternatively: Octanoyl-[acp] + NADP+ <=> trans-Oct-2-enoyl-[acp] + NADPH + H+ (R04959, EC 1.3.1.10, 1.3.1.104). Catalysed by enoyl-[acyl-carrier protein] reductase I: fabI; enoyl-[acyl-carrier protein] reductase III: fabL.
13. Octanoyl-[acp] + Malonyl-[acyl-carrier protein] => 3-Oxodecanoyl-[acp]. Octanoyl-[acp] + Malonyl-[acyl-carrier protein] <=> 3-Oxodecanoyl-[acp] + CO2 + Acyl-carrier protein (R04960, EC 2.3.1.179). Catalysed by 3-oxoacyl-[acyl-carrier-protein] synthase II: fabF, K6959_08125.
14. 3-Oxodecanoyl-[acp] => (3R)-3-Hydroxydecanoyl-[acyl-carrier protein]. (3R)-3-Hydroxydecanoyl-[acyl-carrier protein] + NADP+ <=> 3-Oxodecanoyl-[acp] + NADPH (R04534, EC 1.1.1.100). Catalysed by 3-oxoacyl-[acyl-carrier protein] reductase: fabG, K6959_04835, K6959_06225, K6959_08950.
15. (3R)-3-Hydroxydecanoyl-[acyl-carrier protein] => trans-Dec-2-enoyl-[acp]. (3R)-3-Hydroxydecanoyl-[acyl-carrier protein] <=> trans-Dec-2-enoyl-[acp] + H2O (R04535, EC 4.2.1.59). Catalysed by 3-hydroxyacyl-[acyl-carrier-protein] dehydratase: fabZ.
16. trans-Dec-2-enoyl-[acp] => Decanoyl-[acp]. Decanoyl-[acp] + NAD+ <=> trans-Dec-2-enoyl-[acp] + NADH + H+ (R04961, EC 1.3.1.9). Catalysed by enoyl-[acyl-carrier protein] reductase I: fabI. Alternatively: Decanoyl-[acp] + NADP+ <=> trans-Dec-2-enoyl-[acp] + NADPH + H+ (R04962, EC 1.3.1.10, 1.3.1.104). Catalysed by enoyl-[acyl-carrier protein] reductase I: fabI; enoyl-[acyl-carrier protein] reductase III: fabL.
17. Decanoyl-[acp] + Malonyl-[acyl-carrier protein] => 3-Oxododecanoyl-[acp]. Decanoyl-[acp] + Malonyl-[acyl-carrier protein] <=> 3-Oxododecanoyl-[acp] + CO2 + Acyl-carrier protein (R04963, EC 2.3.1.179). Catalysed by 3-oxoacyl-[acyl-carrier-protein] synthase II: fabF, K6959_08125.
18. 3-Oxododecanoyl-[acp] => (3R)-3-Hydroxydodecanoyl-[acyl-carrier protein]. (3R)-3-Hydroxydodecanoyl-[acyl-carrier protein] + NADP+ <=> 3-Oxododecanoyl-[acp] + NADPH + H+ (R04964, EC 1.1.1.100). Catalysed by 3-oxoacyl-[acyl-carrier protein] reductase: fabG, K6959_04835, K6959_06225, K6959_08950.
19. (3R)-3-Hydroxydodecanoyl-[acyl-carrier protein] => trans-Dodec-2-enoyl-[acp]. (3R)-3-Hydroxydodecanoyl-[acyl-carrier protein] <=> trans-Dodec-2-enoyl-[acp] + H2O (R04965, EC 4.2.1.59). Catalysed by 3-hydroxyacyl-[acyl-carrier-protein] dehydratase: fabZ.
20. trans-Dodec-2-enoyl-[acp] => Dodecanoyl-[acyl-carrier protein]. Dodecanoyl-[acyl-carrier protein] + NAD+ <=> trans-Dodec-2-enoyl-[acp] + NADH + H+ (R04724, EC 1.3.1.9). Catalysed by enoyl-[acyl-carrier protein] reductase I: fabI. Alternatively: Dodecanoyl-[acyl-carrier protein] + NADP+ <=> trans-Dodec-2-enoyl-[acp] + NADPH + H+ (R04725, EC 1.3.1.10, 1.3.1.104). Catalysed by enoyl-[acyl-carrier protein] reductase I: fabI; enoyl-[acyl-carrier protein] reductase III: fabL.
21. Dodecanoyl-[acyl-carrier protein] + Malonyl-[acyl-carrier protein] => 3-Oxotetradecanoyl-[acp]. Dodecanoyl-[acyl-carrier protein] + Malonyl-[acyl-carrier protein] <=> 3-Oxotetradecanoyl-[acp] + CO2 + Acyl-carrier protein (R04726, EC 2.3.1.179). Catalysed by 3-oxoacyl-[acyl-carrier-protein] synthase II: fabF, K6959_08125.
22. 3-Oxotetradecanoyl-[acp] => (3R)-3-Hydroxytetradecanoyl-[acyl-carrier protein]. (3R)-3-Hydroxytetradecanoyl-[acyl-carrier protein] + NADP+ <=> 3-Oxotetradecanoyl-[acp] + NADPH + H+ (R04566, EC 1.1.1.100). Catalysed by 3-oxoacyl-[acyl-carrier protein] reductase: fabG, K6959_04835, K6959_06225, K6959_08950.
23. (3R)-3-Hydroxytetradecanoyl-[acyl-carrier protein] => trans-Tetradec-2-enoyl-[acp]. (3R)-3-Hydroxytetradecanoyl-[acyl-carrier protein] <=> trans-Tetradec-2-enoyl-[acp] + H2O (R04568, EC 4.2.1.59). Catalysed by 3-hydroxyacyl-[acyl-carrier-protein] dehydratase: fabZ.
24. trans-Tetradec-2-enoyl-[acp] => Tetradecanoyl-[acp]. Tetradecanoyl-[acp] + NAD+ <=> trans-Tetradec-2-enoyl-[acp] + NADH + H+ (R04966, EC 1.3.1.9). Catalysed by enoyl-[acyl-carrier protein] reductase I: fabI. Alternatively: Tetradecanoyl-[acp] + NADP+ <=> trans-Tetradec-2-enoyl-[acp] + NADPH + H+ (R04967, EC 1.3.1.10, 1.3.1.104). Catalysed by enoyl-[acyl-carrier protein] reductase I: fabI; enoyl-[acyl-carrier protein] reductase III: fabL.
25. Tetradecanoyl-[acp] + Malonyl-[acyl-carrier protein] => 3-Oxohexadecanoyl-[acp]. Tetradecanoyl-[acp] + Malonyl-[acyl-carrier protein] <=> 3-Oxohexadecanoyl-[acp] + CO2 + Acyl-carrier protein (R04968, EC 2.3.1.179). Catalysed by 3-oxoacyl-[acyl-carrier-protein] synthase II: fabF, K6959_08125.
26. 3-Oxohexadecanoyl-[acp] => (3R)-3-Hydroxypalmitoyl-[acyl-carrier protein]. (3R)-3-Hydroxypalmitoyl-[acyl-carrier protein] + NADP+ <=> 3-Oxohexadecanoyl-[acp] + NADPH + H+ (R04543, EC 1.1.1.100). Catalysed by 3-oxoacyl-[acyl-carrier protein] reductase: fabG, K6959_04835, K6959_06225, K6959_08950.
27. (3R)-3-Hydroxypalmitoyl-[acyl-carrier protein] => trans-Hexadec-2-enoyl-[acp]. (3R)-3-Hydroxypalmitoyl-[acyl-carrier protein] <=> trans-Hexadec-2-enoyl-[acp] + H2O (R04544, EC 4.2.1.59). Catalysed by 3-hydroxyacyl-[acyl-carrier-protein] dehydratase: fabZ.
28. trans-Hexadec-2-enoyl-[acp] => Hexadecanoyl-[acp]. Hexadecanoyl-[acp] + NAD+ <=> trans-Hexadec-2-enoyl-[acp] + NADH + H+ (R04969, EC 1.3.1.9). Catalysed by enoyl-[acyl-carrier protein] reductase I: fabI. Alternatively: Hexadecanoyl-[acp] + NADP+ <=> trans-Hexadec-2-enoyl-[acp] + NADPH + H+ (R04970, EC 1.3.1.10, 1.3.1.104). Catalysed by enoyl-[acyl-carrier protein] reductase I: fabI; enoyl-[acyl-carrier protein] reductase III: fabL.

beta-Oxidation (module M00087, complete in this genome)
1. Palmitoyl-CoA => trans-Hexadec-2-enoyl-CoA. Palmitoyl-CoA + FAD <=> trans-Hexadec-2-enoyl-CoA + FADH2 (R01279, EC 1.3.8.7). Catalysed by acyl-CoA dehydrogenase: K6959_07260.
2. trans-Hexadec-2-enoyl-CoA <=> (S)-3-Hydroxyhexadecanoyl-CoA. (S)-3-Hydroxyhexadecanoyl-CoA <=> trans-Hexadec-2-enoyl-CoA + H2O (R04738, EC 4.2.1.17). Catalysed by enoyl-CoA hydratase: K6959_12495.
3. (S)-3-Hydroxyhexadecanoyl-CoA <=> 3-Oxopalmitoyl-CoA. (S)-3-Hydroxyhexadecanoyl-CoA + NAD+ <=> 3-Oxopalmitoyl-CoA + NADH + H+ (R04737, EC 1.1.1.35). Catalysed by 3-hydroxyacyl-CoA dehydrogenase: K6959_17675; 3-hydroxyacyl-CoA dehydrogenase: K6959_14160.
4. 3-Oxopalmitoyl-CoA <=> Tetradecanoyl-CoA + Acetyl-CoA. Tetradecanoyl-CoA + Acetyl-CoA <=> CoA + 3-Oxopalmitoyl-CoA (R03991, EC 2.3.1.16). Catalysed by acetyl-CoA acyltransferase: K6959_14155.
5. Tetradecanoyl-CoA => trans-Tetradec-2-enoyl-CoA. Tetradecanoyl-CoA + FAD <=> trans-Tetradec-2-enoyl-CoA + FADH2 (R03990, EC 1.3.8.7). Catalysed by acyl-CoA dehydrogenase: K6959_07260.
6. trans-Tetradec-2-enoyl-CoA <=> (S)-3-Hydroxytetradecanoyl-CoA. (S)-3-Hydroxytetradecanoyl-CoA <=> trans-Tetradec-2-enoyl-CoA + H2O (R04740, EC 4.2.1.17). Catalysed by enoyl-CoA hydratase: K6959_12495.
7. (S)-3-Hydroxytetradecanoyl-CoA <=> 3-Oxotetradecanoyl-CoA. (S)-3-Hydroxytetradecanoyl-CoA + NAD+ <=> 3-Oxotetradecanoyl-CoA + NADH (R04739, EC 1.1.1.35). Catalysed by 3-hydroxyacyl-CoA dehydrogenase: K6959_17675; 3-hydroxyacyl-CoA dehydrogenase: K6959_14160.
8. 3-Oxotetradecanoyl-CoA <=> Lauroyl-CoA + Acetyl-CoA. Lauroyl-CoA + Acetyl-CoA <=> CoA + 3-Oxotetradecanoyl-CoA (R03858, EC 2.3.1.16). Catalysed by acetyl-CoA acyltransferase: K6959_14155.
9. Lauroyl-CoA => 2-trans-Dodecenoyl-CoA. Lauroyl-CoA + FAD <=> 2-trans-Dodecenoyl-CoA + FADH2 (R03857, EC 1.3.8.7). Catalysed by acyl-CoA dehydrogenase: K6959_07260.
10. 2-trans-Dodecenoyl-CoA <=> (S)-3-Hydroxydodecanoyl-CoA. (S)-3-Hydroxydodecanoyl-CoA <=> 2-trans-Dodecenoyl-CoA + H2O (R04170, EC 4.2.1.17). Catalysed by enoyl-CoA hydratase: K6959_12495.
11. (S)-3-Hydroxydodecanoyl-CoA <=> 3-Oxododecanoyl-CoA. (S)-3-Hydroxydodecanoyl-CoA + NAD+ <=> 3-Oxododecanoyl-CoA + NADH + H+ (R04741, EC 1.1.1.35). Catalysed by 3-hydroxyacyl-CoA dehydrogenase: K6959_17675; 3-hydroxyacyl-CoA dehydrogenase: K6959_14160.
12. 3-Oxododecanoyl-CoA <=> Decanoyl-CoA + Acetyl-CoA. Decanoyl-CoA + Acetyl-CoA <=> CoA + 3-Oxododecanoyl-CoA (R04742, EC 2.3.1.16). Catalysed by acetyl-CoA acyltransferase: K6959_14155.
13. Decanoyl-CoA => trans-Dec-2-enoyl-CoA. Decanoyl-CoA + FAD <=> trans-Dec-2-enoyl-CoA + FADH2 (R04754, EC 1.3.8.7). Catalysed by acyl-CoA dehydrogenase: K6959_07260.
14. trans-Dec-2-enoyl-CoA <=> (S)-Hydroxydecanoyl-CoA. (S)-Hydroxydecanoyl-CoA <=> trans-Dec-2-enoyl-CoA + H2O (R04744, EC 4.2.1.17). Catalysed by enoyl-CoA hydratase: K6959_12495.
15. (S)-Hydroxydecanoyl-CoA <=> 3-Oxodecanoyl-CoA. (S)-Hydroxydecanoyl-CoA + NAD+ <=> 3-Oxodecanoyl-CoA + NADH + H+ (R04743, EC 1.1.1.35). Catalysed by 3-hydroxyacyl-CoA dehydrogenase: K6959_17675; 3-hydroxyacyl-CoA dehydrogenase: K6959_14160.
16. 3-Oxodecanoyl-CoA <=> Octanoyl-CoA + Acetyl-CoA. Octanoyl-CoA + Acetyl-CoA <=> CoA + 3-Oxodecanoyl-CoA (R03778, EC 2.3.1.16). Catalysed by acetyl-CoA acyltransferase: K6959_14155.
17. Octanoyl-CoA => trans-Oct-2-enoyl-CoA. Octanoyl-CoA + FAD <=> trans-Oct-2-enoyl-CoA + FADH2 (R03777, EC 1.3.8.7). Catalysed by acyl-CoA dehydrogenase: K6959_07260.
18. trans-Oct-2-enoyl-CoA <=> (S)-3-Hydroxyoctanoyl-CoA. (S)-3-Hydroxyoctanoyl-CoA <=> trans-Oct-2-enoyl-CoA + H2O (R04746, EC 4.2.1.17). Catalysed by enoyl-CoA hydratase: K6959_12495.
19. (S)-3-Hydroxyoctanoyl-CoA <=> 3-Oxooctanoyl-CoA. (S)-3-Hydroxyoctanoyl-CoA + NAD+ <=> 3-Oxooctanoyl-CoA + NADH + H+ (R04745, EC 1.1.1.35). Catalysed by 3-hydroxyacyl-CoA dehydrogenase: K6959_17675; 3-hydroxyacyl-CoA dehydrogenase: K6959_14160.
20. 3-Oxooctanoyl-CoA <=> Hexanoyl-CoA + Acetyl-CoA. Hexanoyl-CoA + Acetyl-CoA <=> CoA + 3-Oxooctanoyl-CoA (R04747, EC 2.3.1.16). Catalysed by acetyl-CoA acyltransferase: K6959_14155.
21. Hexanoyl-CoA => trans-Hex-2-enoyl-CoA. Hexanoyl-CoA + FAD <=> trans-Hex-2-enoyl-CoA + FADH2 (R04751, EC 1.3.8.1, 1.3.8.7). Catalysed by butyryl-CoA dehydrogenase: K6959_15335; acyl-CoA dehydrogenase: K6959_07260.
22. trans-Hex-2-enoyl-CoA <=> (S)-Hydroxyhexanoyl-CoA. Reaction R04749.
23. (S)-Hydroxyhexanoyl-CoA <=> 3-Oxohexanoyl-CoA. (S)-Hydroxyhexanoyl-CoA + NAD+ <=> 3-Oxohexanoyl-CoA + NADH + H+ (R04748, EC 1.1.1.35). Catalysed by 3-hydroxyacyl-CoA dehydrogenase: K6959_17675; 3-hydroxyacyl-CoA dehydrogenase: K6959_14160.
24. 3-Oxohexanoyl-CoA <=> Butanoyl-CoA + Acetyl-CoA. Acetyl-CoA + Butanoyl-CoA <=> CoA + 3-Oxohexanoyl-CoA (R01177, EC 2.3.1.16, 2.3.1.9). Catalysed by acetyl-CoA C-acetyltransferase: K6959_03705, K6959_08025, K6959_10405, K6959_15350; acetyl-CoA acyltransferase: K6959_14155.
25. Butanoyl-CoA <=> Crotonoyl-CoA. Butanoyl-CoA + FAD <=> FADH2 + Crotonoyl-CoA (R01175, EC 1.3.8.1, 1.3.8.7). Catalysed by butyryl-CoA dehydrogenase: K6959_15335; acyl-CoA dehydrogenase: K6959_07260.
26. Crotonoyl-CoA <=> (S)-3-Hydroxybutanoyl-CoA. (S)-3-Hydroxybutanoyl-CoA <=> Crotonoyl-CoA + H2O (R03026, EC 4.2.1.17). Catalysed by enoyl-CoA hydratase: K6959_12495.
27. (S)-3-Hydroxybutanoyl-CoA <=> Acetoacetyl-CoA. (S)-3-Hydroxybutanoyl-CoA + NAD+ <=> Acetoacetyl-CoA + NADH + H+ (R01975, EC 1.1.1.35). Catalysed by 3-hydroxyacyl-CoA dehydrogenase: K6959_17675; 3-hydroxyacyl-CoA dehydrogenase: K6959_14160.
28. Acetoacetyl-CoA <=> Acetyl-CoA. 2 Acetyl-CoA <=> CoA + Acetoacetyl-CoA (R00238, EC 2.3.1.16, 2.3.1.9). Catalysed by acetyl-CoA C-acetyltransferase: K6959_03705, K6959_08025, K6959_10405, K6959_15350; acetyl-CoA acyltransferase: K6959_14155.

Fatty acid biosynthesis, initiation (module M00082, partly present)
1. Acetyl-CoA => Malonyl-CoA. ATP + Acetyl-CoA + HCO3- <=> ADP + Orthophosphate + Malonyl-CoA (R00742, EC 6.4.1.2). Catalysed by acetyl-CoA carboxylase, biotin carboxylase subunit: K6959_05380, accC (K6959_10725); acetyl-CoA carboxylase carboxyl transferase subunit beta: accD (K6959_12760); acetyl-CoA carboxylase biotin carboxyl carrier protein: accB (K6959_10730).
2. Malonyl-CoA => Malonyl-[acyl-carrier protein]. Malonyl-CoA + Acyl-carrier protein <=> CoA + Malonyl-[acyl-carrier protein] (R01626, EC 2.3.1.39). Catalysed by [acyl-carrier-protein] S-malonyltransferase: fabD (K6959_05795).
3. From the substrate of step 1: Acetyl-CoA => Acetyl-[acyl-carrier protein]. Reaction R01624.
4. Acetyl-[acyl-carrier protein] + Malonyl-[acyl-carrier protein] => Acetoacetyl-[acp]. Reaction R04355 (fabF, K6959_08125), as in step 1 of module M00083.
  Alternative to steps 3-4: Acetyl-CoA + Malonyl-[acyl-carrier protein] => Acetoacetyl-[acp]. Acetyl-CoA + Malonyl-[acyl-carrier protein] <=> Acetoacetyl-[acp] + CoA + CO2 (R10707, EC 2.3.1.180). Catalysed by 3-oxoacyl-[acyl-carrier-protein] synthase III: K6959_03690, K6959_04050.

Further reactions
  Hexadecanoic acid => Palmitoyl-CoA. ATP + Hexadecanoic acid + CoA <=> AMP + Palmitoyl-CoA + Diphosphate (R01280, EC 6.2.1.3). Catalysed by long-chain-fatty-acid---CoA ligase: K6959_03560, K6959_12505.
  Hexadecanoyl-[acp] => 3-Oxostearoyl-[acp]. Hexadecanoyl-[acp] + Malonyl-[acyl-carrier protein] <=> 3-Oxostearoyl-[acp] + Acyl-carrier protein + CO2 (R07762, EC 2.3.1.179). Catalysed by 3-oxoacyl-[acyl-carrier-protein] synthase II: fabF, K6959_08125.
  3-Oxostearoyl-[acp] => (3R)-3-Hydroxyoctadecanoyl-[acyl-carrier protein]. 3-Oxostearoyl-[acp] + NADPH + H+ <=> (3R)-3-Hydroxyoctadecanoyl-[acyl-carrier protein] + NADP+ (R07763, EC 1.1.1.100). Catalysed by 3-oxoacyl-[acyl-carrier protein] reductase: fabG, K6959_04835, K6959_06225, K6959_08950.
  (3R)-3-Hydroxyoctadecanoyl-[acyl-carrier protein] => (2E)-Octadecenoyl-[acp]. (3R)-3-Hydroxyoctadecanoyl-[acyl-carrier protein] <=> (2E)-Octadecenoyl-[acp] + H2O (R07764, EC 2.3.1.-, 4.2.1.-). Catalysed by 3-hydroxyacyl-[acyl-carrier-protein] dehydratase: fabZ.
  (2E)-Octadecenoyl-[acp] => Octadecanoyl-[acyl-carrier protein]. (2E)-Octadecenoyl-[acp] + NADH + H+ <=> Octadecanoyl-[acyl-carrier protein] + NAD+ (R07765, EC 1.3.1.9). Catalysed by enoyl-[acyl-carrier protein] reductase I: fabI.

Modules complete in this genome
  beta-Oxidation, acyl-CoA synthesis (M00086)
  Fatty acid biosynthesis, elongation (M00083)
  beta-Oxidation (M00087)
